Alternate Carbon and Nitrogen source, D Amino acids Metabolism in an organism or community that the file does not name
Subsystem of SRR9206372.asm1 (Gibbons-Lab/2021_microbiome_course_data), a genome-scale metabolic model of an organism or community that the file does not name. It holds 3 reactions and 1 gene.
The model file names no subsystems; reactions are grouped by the subsystem or pathway that their identifiers have in BiGG, VMH, KEGG or MetaCyc, so a group may be only a fragment of its pathway.

1. Cysteine racemase (DLCYSR)
   L-Cysteine <=> D-Cysteine  (cytosol)
   Genes: k141_62_40

2. Methionine racemase (DLMETR)
   L-Methionine <=> D-Methionine  (cytosol)
   Genes: k141_62_40

3. D Amino acid dehydrogenase  D met (DAAD4)
   Flavin adenine dinucleotide oxidized + H2O + D-Methionine => 2-keto-4-methylthiobutyrate + Flavin adenine dinucleotide reduced + Ammonium  (cytosol)